A KEGG organism pathway
Organism: Candidatus Methanogranum gryphiswaldense (Prokaryotes > Archaea > Thermoplasmatota > Methanogranum) (part 4 of 4)
Genes are placed on KEGG's reference pathway by orthology. The organism may not use every step.

Further reactions:
  Sedoheptulose 7-phosphate <=> D-glycero-beta-D-manno-Heptose 7-phosphate (R05645, EC 5.3.1.28). Catalysed by D-sedoheptulose 7-phosphate isomerase: KRP56_00630.
  L-Aspartate <=> beta-Alanine. L-Aspartate <=> beta-Alanine + CO2 (R00489, EC 4.1.1.11). Catalysed by aspartate 1-decarboxylase: KRP56_06160, KRP56_06225; tyrosine decarboxylase / aspartate 1-decarboxylase: mfnA.
  3'-Phosphoadenylyl sulfate <=> Sulfite. Thioredoxin + 3'-Phosphoadenylyl sulfate <=> Thioredoxin disulfide + Sulfite + Adenosine 3',5'-bisphosphate (R02021, EC 1.8.4.8). Catalysed by phosphoadenosine phosphosulfate reductase: KRP56_03280, KRP56_06690.
  (R)-2-Methylmalate <=> 2-Methylmaleate. (R)-2-Methylmalate <=> 2-Methylmaleate + H2O (R03896, EC 4.2.1.35). Catalysed by 3-isopropylmalate/(R)-2-methylmalate dehydratase large subunit: KRP56_05140.
  2-Methylmaleate <=> D-erythro-3-Methylmalate. 2-Methylmaleate + H2O <=> D-erythro-3-Methylmalate (R03898, EC 4.2.1.35). Catalysed by 3-isopropylmalate/(R)-2-methylmalate dehydratase large subunit: KRP56_05140.
  D-erythro-3-Methylmalate <=> 2-Oxobutanoate. 2-Oxobutanoate + CO2 + NADH + H+ <=> D-erythro-3-Methylmalate + NAD+ (R00994, EC 1.1.1.85). Catalysed by 3-isopropylmalate dehydrogenase: KRP56_05130.
  Nickel-sirohydrochlorin a,c-diamide <=> 15,17(3)-Seco-F430-17(3)-acid. ATP + Nickel-sirohydrochlorin a,c-diamide + 3 Reduced acceptor + H2O <=> ADP + Orthophosphate + 15,17(3)-Seco-F430-17(3)-acid + 3 Acceptor (R11628, EC 6.3.3.7). Catalysed by Ni-sirohydrochlorin a,c-diamide reductive cyclase subunit CfbD: cfbD (KRP56_02460).
  15,17(3)-Seco-F430-17(3)-acid <=> Coenzyme F430. 15,17(3)-Seco-F430-17(3)-acid + ATP <=> Coenzyme F430 + ADP + Orthophosphate (R11629, EC 6.4.1.9). Catalysed by coenzyme F430 synthetase: cfbE (KRP56_02455).
  (S)-1-Pyrroline-5-carboxylate <=> L-Proline. L-Proline + NAD+ <=> (S)-1-Pyrroline-5-carboxylate + NADH + H+ (R01248, EC 1.5.1.2). Catalysed by pyrroline-5-carboxylate reductase: proC.
  Succinate semialdehyde <=> Succinate. Succinate semialdehyde + NAD+ + H2O <=> Succinate + NADH + H+ (R00713, EC 1.2.1.16). Catalysed by succinate-semialdehyde dehydrogenase / glutarate-semialdehyde dehydrogenase: KRP56_01660.
  Succinate semialdehyde <=> Succinate. Succinate semialdehyde + NADP+ + H2O <=> Succinate + NADPH + H+ (R00714, EC 1.2.1.16, 1.2.1.79). Catalysed by succinate-semialdehyde dehydrogenase / glutarate-semialdehyde dehydrogenase: KRP56_01660.
  alpha-D-Glucose 6-phosphate <=> D-Glucose 1-phosphate. D-Glucose 1-phosphate <=> alpha-D-Glucose 6-phosphate (R00959, EC 5.4.2.2). Catalysed by phosphomannomutase / phosphoglucomutase: glmM.
  L-Arogenate <=> L-Phenylalanine. L-Arogenate <=> L-Phenylalanine + H2O + CO2 (R00691, EC 4.2.1.51). Catalysed by prephenate dehydratase: KRP56_04820.
  L-Glutamate 5-semialdehyde <=> L-Glutamate. L-Glutamate 5-semialdehyde + NADP+ + H2O <=> L-Glutamate + NADPH + H+ (R13148, EC 1.2.1.88). Catalysed by 1-pyrroline-5-carboxylate dehydrogenase: KRP56_01295.
  Nitrite <=> Ammonia. Ammonia + 2 H2O + 6 Oxidized ferredoxin <=> Nitrite + 6 Reduced ferredoxin + 6 H+ (R00790, EC 1.7.7.1). Catalysed by ferredoxin-nitrite reductase: KRP56_03345.
  D-Glucose 1-phosphate <=> D-Glucose 6-phosphate (R08639, EC 5.4.2.2). Catalysed by phosphomannomutase / phosphoglucomutase: glmM.
  Ubiquinone + NADH + H+ => Ubiquinol + NAD+. Ubiquinone + NADH + H+ + 4 H+ <=> Ubiquinol + NAD+ + 4 H+ (R11945, EC 7.1.1.2). Catalysed by NADH-quinone oxidoreductase subunit A: KRP56_01095; NADH-quinone oxidoreductase subunit B: nuoB (KRP56_01100); NADH-quinone oxidoreductase subunit D: KRP56_01110; NADH-quinone oxidoreductase subunit H: KRP56_01115; NADH-quinone oxidoreductase subunit J: KRP56_01125; NADH-quinone oxidoreductase subunit L: KRP56_01140; NAD(P)H-quinone oxidoreductase subunit I: KRP56_01120.
  D-Ribose 5-phosphate <=> 5-Phospho-alpha-D-ribose 1-diphosphate. ATP + D-Ribose 5-phosphate <=> AMP + 5-Phospho-alpha-D-ribose 1-diphosphate (R01049, EC 2.7.6.1). Catalysed by ribose-phosphate pyrophosphokinase: KRP56_00820.
  ADP + Orthophosphate <=> ATP + H2O. ATP + H2O <=> ADP + Orthophosphate (R00086, EC 3.6.1.15). Catalysed by nucleoside-triphosphatase: KRP56_03365.
  D-Ribose 5-phosphate + D-Glyceraldehyde 3-phosphate + L-Glutamine <=> Pyridoxal phosphate. D-Ribose 5-phosphate + D-Glyceraldehyde 3-phosphate + L-Glutamine <=> Pyridoxal phosphate + L-Glutamate + 3 H2O + Orthophosphate (R10089, EC 4.3.3.6). Catalysed by pyridoxal 5'-phosphate synthase pdxS subunit: pdxS (KRP56_05590); pyridoxal 5'-phosphate synthase pdxT subunit: pdxT (KRP56_05585).
  L-Glutamate <=> L-Glutamine. L-Glutamine + H2O <=> L-Glutamate + Ammonia (R00256, EC 3.5.1.2, 6.3.5.5). Catalysed by carbamoyl-phosphate synthase large subunit: carB; carbamoyl-phosphate synthase small subunit: carA; phosphoribosylformylglycinamidine synthase subunit PurQ / glutaminase: purQ.
  2-Oxoglutarate <=> L-Glutamate. 2 L-Glutamate + NADP+ <=> L-Glutamine + 2-Oxoglutarate + NADPH + H+ (R00114, EC 1.4.1.13). Catalysed by glutamate synthase (NADPH) large chain: gltB.
  L-Glutamate <=> (S)-1-Pyrroline-5-carboxylate. (S)-1-Pyrroline-5-carboxylate + NAD+ + 2 H2O <=> L-Glutamate + NADH + H+ (R00707, EC 1.2.1.88). Catalysed by 1-pyrroline-5-carboxylate dehydrogenase: KRP56_01295.
  (4R)-4-Hydroxy-2-oxoglutarate <=> L-erythro-4-Hydroxyglutamate. L-erythro-4-Hydroxyglutamate + 2-Oxoglutarate <=> (4R)-4-Hydroxy-2-oxoglutarate + L-Glutamate (R05052, EC 2.6.1.1). Catalysed by aspartate aminotransferase: KRP56_00925, KRP56_01930.
  L-erythro-4-Hydroxyglutamate <=> L-1-Pyrroline-3-hydroxy-5-carboxylate. L-1-Pyrroline-3-hydroxy-5-carboxylate + NAD+ + 2 H2O <=> L-erythro-4-Hydroxyglutamate + NADH + H+ (R04444, EC 1.2.1.88). Catalysed by 1-pyrroline-5-carboxylate dehydrogenase: KRP56_01295.
  L-erythro-4-Hydroxyglutamate <=> L-1-Pyrroline-3-hydroxy-5-carboxylate. L-1-Pyrroline-3-hydroxy-5-carboxylate + NADP+ + 2 H2O <=> L-erythro-4-Hydroxyglutamate + NADPH + H+ (R04445, EC 1.2.1.88). Catalysed by 1-pyrroline-5-carboxylate dehydrogenase: KRP56_01295.
  L-erythro-4-Hydroxyglutamate <=> L-4-Hydroxyglutamate semialdehyde. L-erythro-4-Hydroxyglutamate + NADH + H+ <=> L-4-Hydroxyglutamate semialdehyde + NAD+ + H2O (R05051, EC 1.2.1.88). Catalysed by 1-pyrroline-5-carboxylate dehydrogenase: KRP56_01295.
  Glyoxylate <=> Glycolate. Glycolate + Acceptor <=> Glyoxylate + Reduced acceptor (R00476, EC 1.1.99.14). Catalysed by glycolate dehydrogenase FAD-linked subunit: KRP56_06705.
  Pyridoxine <=> Pyridoxine phosphate. ATP + Pyridoxine <=> ADP + Pyridoxine phosphate (R01909, EC 2.7.1.35). Catalysed by pyridoxine kinase: KRP56_03880.
  Ammonia <=> Hydroxylamine. Ammonia + NAD+ + H2O <=> Hydroxylamine + NADH + H+ (R00143, EC 1.7.99.1). Catalysed by hydroxylamine reductase: hcp (KRP56_00280).
  Acetate <=> Acetyl-CoA. ATP + Acetate + CoA <=> ADP + Acetyl-CoA + Orthophosphate (R00229, EC 6.2.1.13). Catalysed by acetate---CoA ligase (ADP-forming): KRP56_06000.
  Pyruvate <=> (R)-Lactate. (R)-Lactate + 2 Ferricytochrome c <=> Pyruvate + 2 Ferrocytochrome c + 2 H+ (R00197, EC 1.1.2.4). Catalysed by D-lactate dehydrogenase (cytochrome): KRP56_04215.
  Pyruvate <=> L-Cysteine. L-Cysteine + H2O <=> Hydrogen sulfide + Pyruvate + Ammonia (R00782, EC 4.4.1.13). Catalysed by cysteine-S-conjugate beta-lyase: KRP56_05460.
  L-Cystine <=> Thiocysteine. L-Cystine + H2O <=> Pyruvate + Ammonia + Thiocysteine (R02408, EC 4.4.1.13). Catalysed by cysteine-S-conjugate beta-lyase: KRP56_05460.
  L-Cysteate <=> 3-Sulfopyruvate. L-Cysteate + 2-Oxoglutarate <=> 3-Sulfopyruvate + L-Glutamate (R02433, EC 2.6.1.1). Catalysed by aspartate aminotransferase: KRP56_00925, KRP56_01930.
  3-Sulfinylpyruvate <=> 3-Sulfino-L-alanine. 3-Sulfino-L-alanine + 2-Oxoglutarate <=> 3-Sulfinylpyruvate + L-Glutamate (R02619, EC 2.6.1.1). Catalysed by aspartate aminotransferase: KRP56_00925, KRP56_01930.
  L-Cysteine + [Enzyme]-cysteine <=> [Enzyme]-S-sulfanylcysteine. [Enzyme]-cysteine + L-Cysteine <=> [Enzyme]-S-sulfanylcysteine + L-Alanine (R07460, EC 2.8.1.7). Catalysed by cysteine desulfurase: nifS (KRP56_05535).
  Mercaptopyruvate <=> L-Cysteine. L-Cysteine + 2-Oxoglutarate <=> Mercaptopyruvate + Glutamate (R00896, EC 2.6.1.1). Catalysed by aspartate aminotransferase: KRP56_00925, KRP56_01930.
  N,N-Dimethylglycine <=> Betaine. Betaine + Co(I) corrinoid protein <=> N,N-Dimethylglycine + Methyl-Co(III) corrinoid protein (R12787, EC 2.1.1.376). Catalysed by glycine betaine---corrinoid protein Co-methyltransferase: KRP56_05670.
  L-Threonine O-3-phosphate <=> D-1-Aminopropan-2-ol O-phosphate. L-Threonine O-3-phosphate <=> D-1-Aminopropan-2-ol O-phosphate + CO2 (R06530, EC 4.1.1.81). Catalysed by threonine-phosphate decarboxylase: KRP56_05980.
  D-Glutamate <=> D-Glutamine. D-Glutamine + H2O <=> D-Glutamate + Ammonia (R01579, EC 3.5.1.2). Catalysed by phosphoribosylformylglycinamidine synthase subunit PurQ / glutaminase: purQ.
  5'-Methylthioadenosine <=> 5'-S-Methyl-5'-thioinosine. 5'-Methylthioadenosine + H2O <=> 5'-S-Methyl-5'-thioinosine + Ammonia (R09660, EC 3.5.4.31). Catalysed by 5-methylthioadenosine/S-adenosylhomocysteine deaminase: KRP56_01405.
  6-Deoxy-5-ketofructose 1-phosphate <=> 2-Amino-3,7-dideoxy-D-threo-hept-6-ulosonic acid. L-Aspartate 4-semialdehyde + 6-Deoxy-5-ketofructose 1-phosphate <=> 2-Amino-3,7-dideoxy-D-threo-hept-6-ulosonic acid + Hydroxypyruvaldehyde phosphate (R08568, EC 2.2.1.10). Catalysed by fructose-bisphosphate aldolase / 2-amino-3,7-dideoxy-D-threo-hept-6-ulosonate synthase: KRP56_01775, KRP56_03645.
  2-Amino-3,7-dideoxy-D-threo-hept-6-ulosonic acid <=> 3-Dehydroquinate. 2-Amino-3,7-dideoxy-D-threo-hept-6-ulosonic acid + H2O + NAD+ <=> 3-Dehydroquinate + Ammonia + NADH + H+ (R08569, EC 1.4.1.24). Catalysed by 3-dehydroquinate synthase II: KRP56_01770.
  Guanosine 3'-diphosphate 5'-triphosphate <=> Guanosine 3',5'-bis(diphosphate). Guanosine 3'-diphosphate 5'-triphosphate + H2O <=> Guanosine 3',5'-bis(diphosphate) + Orthophosphate (R03409, EC 3.6.1.11, 3.6.1.40). Catalysed by exopolyphosphatase / guanosine-5'-triphosphate,3'-diphosphate pyrophosphatase: KRP56_03590.
  GMP <=> Guanosine. ATP + Guanosine <=> ADP + GMP (R01228, EC 2.7.1.73). Catalysed by nucleoside kinase: KRP56_00565.
  dGTP <=> dGMP. dGTP + H2O <=> dGMP + Diphosphate (R01855, EC 3.6.1.-). Catalysed by XTP/dITP diphosphohydrolase: rdgB (KRP56_07100).
  GTP <=> 7,8-Dihydroneopterin 2',3'-cyclic phosphate. GTP + H2O <=> 7,8-Dihydroneopterin 2',3'-cyclic phosphate + Formate + Diphosphate (R10348, EC 3.5.4.39). Catalysed by GTP cyclohydrolase IV: mptA (KRP56_06970).
  Tetrahydrofolate <=> 5,10-Methenyltetrahydrofolate. 5'-Phosphoribosylglycinamide + 5,10-Methenyltetrahydrofolate + H2O <=> 5'-Phosphoribosyl-N-formylglycinamide + Tetrahydrofolate (R04326, EC 2.1.2.2). Catalysed by phosphoribosylglycinamide formyltransferase 1: KRP56_07340.
  L-Methionine <=> Methanethiol. O-Acetyl-L-homoserine + Methanethiol <=> L-Methionine + Acetate (R00651, EC 2.5.1.49). Catalysed by O-acetylhomoserine (thiol)-lyase: KRP56_03220, KRP56_05040.
  AMP <=> Adenine. AMP + Diphosphate <=> Adenine + 5-Phospho-alpha-D-ribose 1-diphosphate (R00190, EC 2.4.2.7). Catalysed by adenine phosphoribosyltransferase: KRP56_07670, KRP56_07680.
  dADP <=> dAMP. ATP + dAMP <=> ADP + dADP (R01547, EC 2.7.4.3). Catalysed by adenylate kinase: KRP56_06710; adenylate kinase: KRP56_00570.
  Cob(I)yrinate a,c diamide <=> Adenosyl cobyrinate a,c diamide. Cob(I)yrinate a,c diamide + ATP <=> Adenosyl cobyrinate a,c diamide + Triphosphate (R05220, EC 2.5.1.17). Catalysed by cob(I)alamin adenosyltransferase: cobO.
  1-(5'-Phosphoribosyl)-5-amino-4-imidazolecarboxamide <=> 5-Amino-4-imidazolecarboxyamide. 1-(5'-Phosphoribosyl)-5-amino-4-imidazolecarboxamide + Diphosphate <=> 5-Amino-4-imidazolecarboxyamide + 5-Phospho-alpha-D-ribose 1-diphosphate (R04378, EC 2.4.2.7). Catalysed by adenine phosphoribosyltransferase: KRP56_07670, KRP56_07680.
  IMP <=> Inosine. ATP + Inosine <=> ADP + IMP (R01131, EC 2.7.1.73). Catalysed by nucleoside kinase: KRP56_00565.
  Hypoxanthine <=> Adenine. Adenine + H2O <=> Hypoxanthine + Ammonia (R01244, EC 3.5.4.2). Catalysed by adenine deaminase: ade (KRP56_07675).
  2-Oxobutanoate <=> Propanoyl-CoA. 2 Oxidized ferredoxin + 2-Oxobutanoate + CoA <=> 2 Reduced ferredoxin + Propanoyl-CoA + CO2 + 2 H+ (R01199, EC 1.2.7.1). Catalysed by pyruvate ferredoxin oxidoreductase alpha subunit: porA, KRP56_07755; pyruvate ferredoxin oxidoreductase beta subunit: KRP56_06110, KRP56_07750; pyruvate ferredoxin oxidoreductase delta subunit: KRP56_06120, KRP56_07760; pyruvate ferredoxin oxidoreductase gamma subunit: KRP56_06125, KRP56_07765.
  D-Fructose 1-phosphate <=> Glycerone phosphate. D-Fructose 1-phosphate <=> Glycerone phosphate + D-Glyceraldehyde (R02568, EC 4.1.2.13). Catalysed by fructose 1,6-bisphosphate aldolase/phosphatase: KRP56_03560; fructose-bisphosphate aldolase / 2-amino-3,7-dideoxy-D-threo-hept-6-ulosonate synthase: KRP56_01775, KRP56_03645.
  CMP <=> Cytidine. ATP + Cytidine <=> ADP + CMP (R00513, EC 2.7.1.213). Catalysed by nucleoside kinase: KRP56_00565.
  CDP <=> CMP. ATP + CMP <=> ADP + CDP (R00512, EC 2.7.4.25). Catalysed by CMP/dCMP kinase: KRP56_06815.
  dCTP <=> dUTP. dCTP + H2O <=> dUTP + Ammonia (R02325, EC 3.5.4.13). Catalysed by dCTP deaminase: dcd (KRP56_05985).
  dUDP <=> dUMP. ATP + dUMP <=> ADP + dUDP (R02098, EC 2.7.4.9). Catalysed by dTMP kinase: tmk, KRP56_05900.
  dUMP <=> dCMP. dCMP + H2O <=> dUMP + Ammonia (R01663, EC 3.5.4.12). Catalysed by dCMP deaminase: KRP56_00335.
  L-Lysine <=> (2R,3R)-3-Methylornithine (R10010, EC 5.4.99.58). Catalysed by methylornithine synthase: pylB (KRP56_05620).
  (2R,3R)-3-Methylornithine <=> (2R,3R)-3-Methylornithinyl-N6-lysine. L-Lysine + (2R,3R)-3-Methylornithine + ATP <=> (2R,3R)-3-Methylornithinyl-N6-lysine + Products of ATP breakdown (R10011, EC 6.3.2.59). Catalysed by 3-methylornithine--L-lysine ligase: pylC (KRP56_05615).
  (2R,3R)-3-Methylornithinyl-N6-lysine <=> (2R,3R)-3-Methylglutamyl-5-semialdehyde-N6-lysine. (2R,3R)-3-Methylornithinyl-N6-lysine + NAD+ + H2O <=> (2R,3R)-3-Methylglutamyl-5-semialdehyde-N6-lysine + Ammonia + NADH + H+ (R10012, EC 1.4.1.-). Catalysed by 3-methylornithyl-N6-L-lysine dehydrogenase: pylD (KRP56_05610).
  L-Serine <=> 5,10-Methylenetetrahydromethanopterin. L-Serine + 5,6,7,8-Tetrahydromethanopterin <=> 5,10-Methylenetetrahydromethanopterin + Glycine + H2O (R09099, EC 2.1.2.1). Catalysed by glycine hydroxymethyltransferase: KRP56_03315.
  Uroporphyrinogen I <=> Coproporphyrinogen I. Uroporphyrinogen I <=> Coproporphyrinogen I + 4 CO2 (R04972, EC 4.1.1.37). Catalysed by uroporphyrinogen decarboxylase: KRP56_02225, KRP56_05440.
  Protoporphyrin <=> Magnesium protoporphyrin. ATP + Protoporphyrin + Magnesium cation + H2O <=> ADP + Orthophosphate + Magnesium protoporphyrin + 2 H+ (R03877, EC 6.6.1.1). Catalysed by magnesium chelatase subunit D: KRP56_03945, KRP56_05575, KRP56_06205, KRP56_06450; magnesium chelatase subunit I: KRP56_03950, KRP56_05580, KRP56_06200, KRP56_06455.
  Hydroxyproline <=> L-1-Pyrroline-3-hydroxy-5-carboxylate. Hydroxyproline + NAD+ <=> L-1-Pyrroline-3-hydroxy-5-carboxylate + NADH + H+ (R03291, EC 1.5.1.2). Catalysed by pyrroline-5-carboxylate reductase: proC.
  Hydroxyproline <=> L-1-Pyrroline-3-hydroxy-5-carboxylate. Hydroxyproline + NADP+ <=> L-1-Pyrroline-3-hydroxy-5-carboxylate + NADPH + H+ (R03293, EC 1.5.1.2). Catalysed by pyrroline-5-carboxylate reductase: proC.
  alpha-D-Ribose 1-phosphate <=> D-Ribose 5-phosphate (R01057, EC 5.4.2.2). Catalysed by phosphomannomutase / phosphoglucomutase: glmM.
  Riboflavin <=> FMN. CTP + Riboflavin <=> CDP + FMN (R08574, EC 2.7.1.161). Catalysed by riboflavin kinase, archaea type: KRP56_00850.
  Thiamin diphosphate <=> Thiamin monophosphate. Thiamin diphosphate + H2O <=> Thiamin monophosphate + Orthophosphate (R00615, EC 3.6.1.15). Catalysed by nucleoside-triphosphatase: KRP56_03365.
  Thiamin diphosphate <=> Thiamin triphosphate. Thiamin diphosphate + ADP <=> Thiamin triphosphate + AMP (R11319, EC 2.7.4.3). Catalysed by adenylate kinase: KRP56_06710.
  2-Polyprenyl-6-methoxy-1,4-benzoquinone <=> 2-Polyprenyl-3-methyl-6-methoxy-1,4-benzoquinone. 2-Polyprenyl-6-methoxy-1,4-benzoquinone + S-Adenosyl-L-methionine <=> 2-Polyprenyl-3-methyl-6-methoxy-1,4-benzoquinone + S-Adenosyl-L-homocysteine (R08774). Catalysed by demethylmenaquinone methyltransferase / 2-methoxy-6-polyprenyl-1,4-benzoquinol methylase: KRP56_05695.
  Phenylacetyl-CoA <=> Phenylacetic acid. Phenylacetyl-CoA + H2O <=> Phenylacetic acid + CoA (R09840, EC 3.1.2.-). Catalysed by acyl-CoA thioesterase: KRP56_03415.
  3-Hydroxyanthranilate <=> Cinnavalininate. 2 3-Hydroxyanthranilate + 4 Oxygen <=> Cinnavalininate + 2 Superoxide + 2 Hydrogen peroxide + 2 H+ (R02670, EC 1.11.1.6). Catalysed by catalase: KRP56_01430.
  Nicotinate D-ribonucleotide <=> Nicotinate. Nicotinate D-ribonucleotide + Diphosphate + ADP + Orthophosphate <=> Nicotinate + 5-Phospho-alpha-D-ribose 1-diphosphate + ATP + H2O + H+ (R01724, EC 6.3.4.21). Catalysed by nicotinate phosphoribosyltransferase: KRP56_04350.
  NAD+ <=> NADP+. ATP + NAD+ <=> ADP + NADP+ (R00104, EC 2.7.1.23). Catalysed by NAD+ kinase: KRP56_07485.
  dCDP <=> dCMP. ATP + dCMP <=> ADP + dCDP (R01665, EC 2.7.4.25). Catalysed by CMP/dCMP kinase: KRP56_06815.
  Indole <=> L-Tryptophan. L-Serine + Indole <=> L-Tryptophan + H2O (R00674, EC 4.2.1.20). Catalysed by tryptophan synthase alpha chain: trpA; tryptophan synthase beta chain: trpB; tryptophan synthase beta chain: KRP56_00435.
  Pyridoxamine phosphate <=> Pyridoxamine. ATP + Pyridoxamine <=> ADP + Pyridoxamine phosphate (R02493, EC 2.7.1.35). Catalysed by pyridoxine kinase: KRP56_03880.
  O-Phospho-L-serine <=> L-Cysteine. O-Phospho-L-serine + Hydrogen sulfide <=> L-Cysteine + Orthophosphate (R07274, EC 2.5.1.47). Catalysed by cysteine synthase: cysK, KRP56_05455.
  Androstenedione <=> Androsta-1,4-diene-3,17-dione. Androstenedione + Acceptor <=> Androsta-1,4-diene-3,17-dione + Reduced acceptor (R09884, EC 1.3.99.4). Catalysed by 3-oxosteroid 1-dehydrogenase: KRP56_04315.
  HCO3- <=> CO2. HCO3- + H+ <=> CO2 + H2O (R10092, EC 4.2.1.1). Catalysed by carbonic anhydrase: KRP56_05410.
  S-Adenosyl-L-homocysteine <=> S-Inosyl-L-homocysteine. S-Adenosyl-L-homocysteine + H2O <=> S-Inosyl-L-homocysteine + Ammonia (R00193, EC 3.5.4.28). Catalysed by 5-methylthioadenosine/S-adenosylhomocysteine deaminase: KRP56_01405.
  Reduced FMN <=> Prenylated FMNH2. Dimethylallyl phosphate + Reduced FMN <=> Prenylated FMNH2 + Orthophosphate (R11225, EC 2.5.1.129). Catalysed by flavin prenyltransferase: KRP56_04520.
  Propanoate <=> Propanoyl-CoA. ATP + Propanoate + CoA <=> ADP + Orthophosphate + Propanoyl-CoA (R00920, EC 6.2.1.13). Catalysed by acetate---CoA ligase (ADP-forming): KRP56_06000.
  Creatinine <=> Creatine. Creatinine + H2O <=> Creatine (R01884, EC 3.5.2.10). Catalysed by creatinine amidohydrolase: KRP56_01490.
  L-Glutamate 5-semialdehyde <=> L-Glutamate. L-Glutamate 5-semialdehyde + NAD+ + H2O <=> L-Glutamate + NADH + H+ (R00245, EC 1.2.1.88). Catalysed by 1-pyrroline-5-carboxylate dehydrogenase: KRP56_01295.
  Taurocholate <=> Cholic acid. Taurocholate + H2O <=> Cholic acid + Taurine (R02797, EC 3.5.1.24). Catalysed by choloylglycine hydrolase: KRP56_01830.
  Glycocholate <=> Cholic acid. Glycocholate + H2O <=> Cholic acid + Glycine (R05835, EC 3.5.1.24). Catalysed by choloylglycine hydrolase: KRP56_01830.
  Cardiolipin <=> Phosphatidylglycerol. 2 Phosphatidylglycerol <=> Cardiolipin + Glycerol (R07390, EC 2.7.8.-). Catalysed by cardiolipin synthase A/B: cls (KRP56_01415), cls (KRP56_04430).
  D-Glucose 6-phosphate <=> D-Fructose 6-phosphate (R00771, EC 5.3.1.9). Catalysed by glucose/mannose-6-phosphate isomerase: KRP56_05235.
  L-Fuculose 1-phosphate <=> Glycerone phosphate. L-Fuculose 1-phosphate <=> Glycerone phosphate + (S)-Lactaldehyde (R02262, EC 4.1.2.17). Catalysed by L-fuculose-phosphate aldolase: KRP56_01255.
  L-Asparagine <=> L-Aspartate. ATP + L-Aspartate + L-Glutamine + H2O <=> AMP + Diphosphate + L-Asparagine + L-Glutamate (R00578, EC 6.3.5.4). Catalysed by asparagine synthase (glutamine-hydrolysing): KRP56_04955, KRP56_05755.
  ITP <=> IDP. ITP + H2O <=> IDP + Orthophosphate (R00719, EC 3.6.1.73). Catalysed by inosine/xanthosine triphosphatase: yjjX.
  ITP <=> IMP. ITP + H2O <=> IMP + Diphosphate (R00720, EC 3.6.1.66). Catalysed by XTP/dITP diphosphohydrolase: rdgB.
  ITP <=> IDP. ATP + IDP <=> ADP + ITP (R00722, EC 2.7.4.6). Catalysed by nucleoside-diphosphate kinase: ndk.
  Dolichyl phosphate D-mannose <=> GDP-mannose + Dolichyl phosphate. GDP-mannose + Dolichyl phosphate <=> GDP + Dolichyl phosphate D-mannose (R01009, EC 2.4.1.83). Catalysed by dolichol-phosphate mannosyltransferase: KRP56_00635.
  O-Acetyl-L-homoserine <=> L-Homocysteine. O-Acetyl-L-homoserine + Hydrogen sulfide <=> L-Homocysteine + Acetate (R01287, EC 2.5.1.49). Catalysed by O-acetylhomoserine (thiol)-lyase: KRP56_03220, KRP56_05040.
  Cob(I)alamin <=> Cobamide coenzyme. ATP + Cob(I)alamin <=> Triphosphate + Cobamide coenzyme (R01492, EC 2.5.1.17). Catalysed by cob(I)alamin adenosyltransferase: cobO.
  (R)-S-Lactoylglutathione <=> (R)-Lactate. (R)-S-Lactoylglutathione + H2O <=> Glutathione + (R)-Lactate (R01736, EC 3.1.2.6). Catalysed by hydroxyacylglutathione hydrolase: KRP56_01815.
  O-Acetyl-L-homoserine <=> L-Homoserine. Acetyl-CoA + L-Homoserine <=> CoA + O-Acetyl-L-homoserine (R01776, EC 2.3.1.31). Catalysed by homoserine O-succinyltransferase/O-acetyltransferase: metA.
  O-Acetyl-L-homoserine <=> L-Homocysteine. O-Acetyl-L-homoserine + Thiosulfate + Thioredoxin + H+ <=> L-Homocysteine + Sulfite + Thioredoxin disulfide + Acetate (R02026). Catalysed by O-acetylhomoserine (thiol)-lyase: KRP56_03220, KRP56_05040.
  Nicotinamide D-ribonucleotide <=> NAD+. ATP + Nicotinamide D-ribonucleotide <=> Diphosphate + NAD+ (R00137, EC 2.7.7.1). Catalysed by nicotinamide-nucleotide adenylyltransferase: KRP56_05200.
  beta-D-Fructose 6-phosphate <=> alpha-D-Glucose 6-phosphate. alpha-D-Glucose 6-phosphate <=> beta-D-Fructose 6-phosphate (R02740, EC 5.3.1.9). Catalysed by glucose/mannose-6-phosphate isomerase: KRP56_05235.
  XTP <=> Xanthosine 5'-phosphate. XTP + H2O <=> Xanthosine 5'-phosphate + Diphosphate (R02720, EC 3.6.1.66). Catalysed by XTP/dITP diphosphohydrolase: rdgB.
  Reduced coenzyme F420 <=> Coenzyme F420. Coenzyme F420 + Hydrogen <=> Reduced coenzyme F420 (R03025, EC 1.12.98.1). Catalysed by coenzyme F420 hydrogenase subunit alpha: KRP56_02015.
  Carbamate <=> Carbamoyl phosphate. ATP + Carbamate <=> ADP + Carbamoyl phosphate (R01395, EC 6.3.5.5). Catalysed by carbamoyl-phosphate synthase large subunit: carB; carbamoyl-phosphate synthase small subunit: carA.
  L-Selenocysteine <=> L-Alanine + Hydrogen selenide. L-Selenocysteine + Reduced acceptor <=> Hydrogen selenide + L-Alanine + Acceptor (R03599, EC 4.4.1.16). Catalysed by cysteine desulfurase / selenocysteine lyase: KRP56_04680.
  Glutaminyl-tRNA <=> L-Glutamyl-tRNA(Gln). Glutaminyl-tRNA + L-Glutamate + Orthophosphate + ADP <=> L-Glutamyl-tRNA(Gln) + L-Glutamine + ATP + H2O (R03905, EC 6.3.5.7). Catalysed by aspartyl-tRNA(Asn)/glutamyl-tRNA(Gln) amidotransferase subunit A: KRP56_07020; aspartyl-tRNA(Asn)/glutamyl-tRNA(Gln) amidotransferase subunit B: gatB (KRP56_07025); aspartyl-tRNA(Asn)/glutamyl-tRNA(Gln) amidotransferase subunit C: KRP56_07015; glutamyl-tRNA(Gln) amidotransferase subunit E: gatE (KRP56_07810); glutamyl-tRNA(Gln) amidotransferase subunit D: gatD (KRP56_07815).
  L-Selenocystathionine <=> Selenohomocysteine. L-Selenocystathionine + H2O <=> Selenohomocysteine + Ammonia + Pyruvate (R04941, EC 4.4.1.13). Catalysed by cysteine-S-conjugate beta-lyase: KRP56_05460.
  L-Selenomethionine <=> Selenomethionyl-tRNA(Met). ATP + L-Selenomethionine + tRNA(Met) <=> AMP + Diphosphate + Selenomethionyl-tRNA(Met) (R04773, EC 6.1.1.10). Catalysed by methionyl-tRNA synthetase: metG (KRP56_04725).
  Cobalt-precorrin 3 <=> Cobalt-precorrin 4. Cobalt-precorrin 3 + S-Adenosyl-L-methionine <=> Cobalt-precorrin 4 + S-Adenosyl-L-homocysteine (R05809, EC 2.1.1.131). Catalysed by precorrin-3B C17-methyltransferase / cobalt-factor III methyltransferase: cobJ.
  (S)-2-Aminobutanoate <=> 2-Oxobutanoate. (S)-2-Aminobutanoate + 2-Oxoglutarate <=> 2-Oxobutanoate + L-Glutamate (R10991, EC 2.6.1.42). Catalysed by branched-chain amino acid aminotransferase: KRP56_00650.

Other genes on the map:
  atwA (KRP56_02120): methyl coenzyme M reductase system, component A2 [K00400]
  KRP56_00340: hypothetical protein [K02107]
  KRP56_00370: V-type ATP synthase subunit A [K02117; EC 7.1.2.2, 7.2.2.1]
  KRP56_00375: V-type ATP synthase subunit B [K02118]
  ahaC (KRP56_00360): ATP synthase A1 subunit C [K02119]
  KRP56_00380: V-type ATP synthase subunit D [K02120]
  KRP56_00355: hypothetical protein [K02121]
  KRP56_00365: V-type ATP synthase subunit F [K02122]
  KRP56_00345: V-type ATP synthase subunit I [K02123]
  KRP56_00350: ATPase [K02124]
  mcrC (KRP56_02125): methyl-coenzyme M reductase I operon protein C [K03421]
  mcrD (KRP56_02080): methyl-coenzyme M reductase operon protein D [K03422]

The pathway described above: Metabolic pathways - Candidatus Methanogranum gryphiswaldense
KEGG pathway meuz01100

Modules complete in this genome:
  Lysine biosynthesis, DAP aminotransferase pathway, aspartate => lysine (M00527)
  Valine/isoleucine biosynthesis, pyruvate => valine / 2-oxobutanoate => isoleucine (M00019)
  Cysteine biosynthesis, serine => cysteine (M00021)
  Methanogenesis, methanol => methane (M00356)
  C10-C20 isoprenoid biosynthesis, bacteria (M00364)
  C10-C20 isoprenoid biosynthesis, archaea (M00365)
  Ornithine biosynthesis, glutamate => ornithine (M00028)
  Thiamine biosynthesis, prokaryotes, AIR (+ DXP/tyrosine) => TMP/TPP (M00127)
  Adenine ribonucleotide biosynthesis, IMP => ADP,ATP (M00049)
  De novo pyrimidine biosynthesis, glutamine (+ PRPP) => UMP (M00051)
  Pyrimidine ribonucleotide biosynthesis, UMP => UDP/UTP,CDP/CTP (M00052)
  C1-unit interconversion, prokaryotes (M00140)
  PRPP biosynthesis, ribose-5P => PRPP (M00005)
  Pentose phosphate pathway, non-oxidative phase, fructose-6P => ribose-5P (M00007)
  Proline biosynthesis, glutamate => proline (M00015)
  Threonine biosynthesis, aspartate => homoserine => threonine (M00018)
  2-Oxocarboxylic acid chain extension, 2-oxoglutarate => 2-oxoadipate => 2-oxopimelate => 2-oxosuberate (M00608)
  V/A-type ATPase, prokaryotes (M00159)
  Pentose phosphate pathway, archaea, fructose-6P => ribose-5P (M00580)
  Pyruvate oxidation, pyruvate => acetyl-CoA (M00307)
  Nitrogen fixation, nitrogen => ammonia (M00175)
  C5 isoprenoid biosynthesis, mevalonate pathway, archaea (M00849)
  Arginine biosynthesis, ornithine => arginine (M00844)
  Pentose bisphosphate pathway (nucleoside degradation), archaea, nucleoside/NMP => 3-PGA/glycerone phosphate (M00968)
  Pyridoxal phosphate biosynthesis, R5P + glyceraldehyde-3P + glutamine => pyridoxal-P (M00916)
  Thiamine salvage pathway, HMP/HET => TMP (M00899)
  GDP-Man biosynthesis, Fru-6P => GDP-Man (M01000)

Related pathways:
  Glycolysis / Gluconeogenesis; Citrate cycle (TCA cycle); Pentose phosphate pathway; Pentose and glucuronate interconversions; Fructose and mannose metabolism; Fatty acid degradation; Secondary bile acid biosynthesis; Ubiquinone and other terpenoid-quinone biosynthesis; Oxidative phosphorylation; Arginine biosynthesis; Purine metabolism; Pyrimidine metabolism; Alanine, aspartate and glutamate metabolism; Glycine, serine and threonine metabolism; Monobactam biosynthesis; Cysteine and methionine metabolism; Valine, leucine and isoleucine degradation; Valine, leucine and isoleucine biosynthesis; Lysine biosynthesis; Lysine degradation; Arginine and proline metabolism; Carbapenem biosynthesis; Histidine metabolism; Tyrosine metabolism; Phenylalanine metabolism; Tryptophan metabolism; Phenylalanine, tyrosine and tryptophan biosynthesis; Novobiocin biosynthesis; beta-Alanine metabolism; Selenocompound metabolism; D-Amino acid metabolism; Starch and sucrose metabolism; Amino sugar and nucleotide sugar metabolism; Exopolysaccharide biosynthesis; Teichoic acid biosynthesis; Glycerophospholipid metabolism; Pyruvate metabolism; Glyoxylate and dicarboxylate metabolism; Nitrotoluene degradation; Propanoate metabolism; Butanoate metabolism; C5-Branched dibasic acid metabolism; One carbon pool by folate; Methane metabolism; Carbon fixation by Calvin cycle; Other carbon fixation pathways; Thiamine metabolism; Riboflavin metabolism; Vitamin B6 metabolism; Nicotinate and nicotinamide metabolism; Pantothenate and CoA biosynthesis; Folate biosynthesis; Porphyrin metabolism; Terpenoid backbone biosynthesis; Nitrogen metabolism; Sulfur metabolism; Biosynthesis of various plant secondary metabolites
